Cardiolipin Biosynthesis CL(16:0/18:1(9Z)/18:2(9Z,12Z)/20:4(8Z,11Z,14Z,17Z)) (SMP0098483, PW099506)

Organism: Drosophila melanogaster
Category: Metabolite Pathway / Metabolic

Summary
Cardiolipin (CL) is an important component of the inner mitochondrial membrane where it constitutes about 20% of the total lipid composition. It is essential for the optimal function of numerous enzymes that are involved in mitochondrial energy metabolism (Wikipedia). Cardiolipin biosynthesis occurs mainly in the mitochondria, but there also exists an alternative synthesis route for CDP-diacylglycerol that takes place in the endoplasmic reticulum. This second route may supplement this pathway. All membrane-localized enzymes are coloured dark green in the image. First, dihydroxyacetone phosphate (or glycerone phosphate) from glycolysis is used by the cytosolic enzyme glycerol-3-phosphate dehydrogenase [NAD(+)] to synthesize sn-glycerol 3-phosphate. Second, the mitochondrial outer membrane enzyme glycerol-3-phosphate acyltransferase esterifies an acyl-group to the sn-1 position of sn-glycerol 3-phosphate to form 1-acyl-sn-glycerol 3-phosphate (lysophosphatidic acid or LPA). Third, the enzyme 1-acyl-sn-glycerol-3-phosphate acyltransferase converts LPA into phosphatidic acid (PA or 1,2-diacyl-sn-glycerol 3-phosphate) by esterifying an acyl-group to the sn-2 position of the glycerol backbone. PA is then transferred to the inner mitochondrial membrane to continue cardiolipin synthesis. Fourth, magnesium-dependent phosphatidate cytidylyltransferase catalyzes the conversion of PA into CDP-diacylglycerol. Fifth, CDP-diacylglycerol--glycerol-3-phosphate 3-phosphatidyltransferase synthesizes phosphatidylglycerophosphate (PGP). Sixth, phosphatidylglycerophosphatase and protein-tyrosine phosphatase dephosphorylates PGP to form phosphatidylglycerol (PG). Last, cardiolipin synthase catalyzes the synthesis of cardiolipin by transferring a phosphatidyl group from a second CDP-diacylglycerol to PG. It requires a divalent metal cation cofactor.

Proteins
Phosphatidate cytidylyltransferase (CdsA-RA, B6IDT4); BcDNA.GH07066 (mino, Q9Y137); 1-acyl-sn-glycerol-3-phosphate acyltransferase (Agpat1, Q9VYJ4); Glycerol-3-phosphate dehydrogenase [NAD(+)], cytoplasmic (Gpdh, Q9VML0); CDP-diacylglycerol--glycerol-3-phosphate 3-phosphatidyltransferase (PL D, Q9VE36); Phosphatidylglycerophosphatase and protein-tyrosine phosphatase 1 (PTPMT1, Q9VCI6); Probable cardiolipin synthase (CMP-forming) (CLS, Q9VBN4)

Metabolites
CDP-DG(16:0/18:1(9Z)); CDP-DG(18:2(9Z,12Z)/20:4(8Z,11Z,14Z,17Z)); CL(16:0/18:1(9Z)/18:2(9Z,12Z)/20:4(8Z,11Z,14Z,17Z)); Coenzyme A; Cytidine monophosphate; Cytidine triphosphate; Dihydroxyacetone phosphate; Glycerol 3-phosphate; Hydrogen Ion; LPA(16:0/0:0); NAD; NADH; Oleoyl-CoA; PA(16:0/18:1(9Z)); PG(16:0/18:1(9Z)); PGP(16:0/18:1(9Z)); Palmityl-CoA; Phosphate; Pyrophosphate; Water

Steps
1. NADH + Dihydroxyacetone phosphate + Hydrogen Ion => NAD + Glycerol 3-phosphate; catalysed by Glycerol-3-phosphate dehydrogenase [NAD(+)], cytoplasmic (Gpdh)
2. Palmityl-CoA + Glycerol 3-phosphate => Coenzyme A + LPA(16:0/0:0); catalysed by BcDNA.GH07066 (mino)
3. Oleoyl-CoA + LPA(16:0/0:0) => Coenzyme A + PA(16:0/18:1(9Z)); catalysed by 1-acyl-sn-glycerol-3-phosphate acyltransferase (Agpat1)
4. Transport: PA(16:0/18:1(9Z)) [Mitochondrial Outer Membrane] => PA(16:0/18:1(9Z)) [Mitochondrial Inner Membrane]
5. PA(16:0/18:1(9Z)) + Cytidine triphosphate => CDP-DG(16:0/18:1(9Z)) + Pyrophosphate; catalysed by Phosphatidate cytidylyltransferase (CdsA-RA); EC 2.7.7.41
6. CDP-DG(16:0/18:1(9Z)) + Glycerol 3-phosphate => Cytidine monophosphate + PGP(16:0/18:1(9Z)); catalysed by CDP-diacylglycerol--glycerol-3-phosphate 3-phosphatidyltransferase (PL D); EC 2.7.8.5
7. Water + PGP(16:0/18:1(9Z)) => PG(16:0/18:1(9Z)) + Phosphate; catalysed by Phosphatidylglycerophosphatase and protein-tyrosine phosphatase 1 (PTPMT1)
8. CDP-DG(18:2(9Z,12Z)/20:4(8Z,11Z,14Z,17Z)) + PG(16:0/18:1(9Z)) => Cytidine monophosphate + CL(16:0/18:1(9Z)/18:2(9Z,12Z)/20:4(8Z,11Z,14Z,17Z)); catalysed by Probable cardiolipin synthase (CMP-forming) (CLS)

Linked pathways
Glycolysis via Dihydroxyacetone phosphate

References
PMID 21676256, PMID 22409430, PMID 21985965, PMID 10731132, PMID 12537568, PMID 12537572